Heme synthesis in Bacteroides vulgatus ERR2221259
Subsystem of AGORA2 Bacteroides vulgatus ERR2221259, a genome-scale metabolic model of Bacteroides vulgatus ERR2221259, version 2.01. It holds 4 reactions.

- L-Glutamate 1-semialdehyde ⇌ 5-Amino-4-oxopentanoate in the cytosol. glutamate-1-semialdehyde aminotransferase (EC 5.4.3.8), no gene assigned. MetaNetX MNXR2422.
- 2 5-Amino-4-oxopentanoate → 2 H2O + H+ + Porphobilinogen in the cytosol. Porphobilinogen Synthase (EC 4.2.1.24), no gene assigned. Rhea 24067; KEGG R00036; MetaNetX MNXR103095.
- H2O + 4 Porphobilinogen → Hydroxymethylbilane + 4 Ammonium in the cytosol. Hydroxymethylbilane Synthase (EC 2.5.1.61, 4.3.1.8), no gene assigned. Rhea 13188; KEGG R00084; MetaNetX MNXR100658.
- Hydroxymethylbilane → H2O + Uroporphyrinogen III in the cytosol. Uroporphyrinogen-Iii Synthase (EC 4.2.1.75), no gene assigned. KEGG R03165; MetaNetX MNXR105139.